Folate Metabolism in Escherichia coli FAP1 (genome 1412834.4)
Subsystem of BiGGr 1412834_4, a genome-scale metabolic model of Escherichia coli FAP1 (genome 1412834.4). It holds 9 reactions and 10 genes.
The model file names no subsystems; reactions are grouped by the subsystem or pathway that their identifiers have in BiGG, VMH, KEGG or MetaCyc, so a group may be only a fragment of its pathway.

reaction | equation | compartment | EC | gene rule | PMID
formyltetrahydrofolate deformylase | (6R)-10-formyltetrahydrofolate(2-) + water → formate + hydron + (6S)-5,6,7,8-tetrahydrofolate(2-) | cytosol | 3.5.1.10 | CKAPEBPO_01737 | -
formate-tetrahydrofolate ligase | ATP(4-) + formate + (6S)-5,6,7,8-tetrahydrofolate(2-) → (6R)-10-formyltetrahydrofolate(2-) + ADP(3-) + hydrogenphosphate | cytosol | 6.3.4.3 | - | -
methenyltetrahydrofolate cyclohydrolase | water + (6R)-5,10-methenyltetrahydrofolate ⇌ (6R)-10-formyltetrahydrofolate(2-) + hydron | cytosol | 1.5.1.15, 3.5.4.9 | CKAPEBPO_01012 | -
5,10-methylenetetrahydrofolate reductase (NADH) | 2 hydron + (6R)-5,10-methylenetetrahydrofolate(2-) + NADH(2-) → 5-Methyltetrahydrofolate + NAD(1-) | cytosol | - | CKAPEBPO_04614 | -
Glycine Cleavage System | glycine + NAD(1-) + (6S)-5,6,7,8-tetrahydrofolate(2-) → carbon dioxide + (6R)-5,10-methylenetetrahydrofolate(2-) + NADH(2-) + ammonium | cytosol | 1.4.4.2, 1.8.1.4, 2.1.2.10 | CKAPEBPO_03420 and CKAPEBPO_03419 and CKAPEBPO_00629 and CKAPEBPO_03421 | -
methylenetetrahydrofolate dehydrogenase (NADP) | (6R)-5,10-methylenetetrahydrofolate(2-) + NADP(3-) ⇌ (6R)-5,10-methenyltetrahydrofolate + NADPH(4-) | cytosol | 1.5.1.5 | CKAPEBPO_01012 | -
Aminomethyltransferase | water + (6R)-5,10-methenyltetrahydrofolate → (6S)-5-formyltetrahydrofolate(2-) + hydron | cytosol | 2.1.2.10 | CKAPEBPO_03063 | -
Aminomethyltransferase | (6S)-5-formyltetrahydrofolate(2-) + hydron → water + (6R)-5,10-methenyltetrahydrofolate | cytosol | - | CKAPEBPO_03427 | -
Glycolaldehyde dehydrogenase | (Z)-1,2-ethenediol + water + NAD(1-) → glycolate + 2 hydron + NADH(2-) | cytosol | 1.2.1.21 | CKAPEBPO_01932 | -